One subsystem of blankName (saracardoso/Metabolic_Models), a genome-scale metabolic model of Homo sapiens: 62 reactions and 22 genes.

reaction | equation | compartment | EC | gene rule | PMID
MAR00709 | H2O + palmitoyl-CoA => CoA + H+ + palmitate | peroxisome | 3.1.2.2, 3.1.2.22 | ACOT7 or ACOT2 or PPT1 or BAAT or ACOT4 or ACOT1 or ACOT6 or PPT2 or EGFL8 | 10092594, 6151837 Closed in the default model.
MAR02172 | dodecanoyl-[ACP] + H2O => [ACP] + H+ + lauric acid | cytosol | 3.1.2.14, 3.1.2.21 | OLAH or FASN | -
MAR02150 | [ACP] + acetyl-CoA => acetyl-[ACP] + CoA | cytosol | 2.3.1.85 | FASN | 11750882, 4452359, 6137188, 7567999, 7834997, 8962082
MAR02151 | [ACP] + malonyl-CoA => CoA + malonyl-[ACP] | cytosol | 2.3.1.85, 2.3.1.39 | MCAT or FASN | 11750882, 12882974, 4452359, 6137188, 7567999, 7834997, 8962082
3-Oxoacyl-Acp Synthase, Mitochondrial Polyunsaturated Fatty Acid Biosynthesis | H+ + hexadecanoyl-[ACP] + malonyl-[ACP] => [ACP] + CO2 + 3-Oxostearoyl-ACP | cytosol | 2.3.1.85 | OXSM | 11750882, 4452359, 6137188, 7567999, 7834997, 8962082
Fatty Acid Synthase Polyunsaturated Fatty Acid Biosynthesis | H+ + NADPH + 3-Oxostearoyl-ACP => NADP+ + 3-Hydroxystearoyl-ACP | cytosol | 2.3.1.85 | FASN | 11750882, 4452359, 6137188, 7567999, 7834997, 8962082
Fatty Acid Synthase Polyunsaturated Fatty Acid Biosynthesis | 3-Hydroxystearoyl-ACP => H2O + (2E)-Octadecenoyl-ACP | cytosol | 2.3.1.85 | FASN | 7567999
Fatty Acid Synthase Polyunsaturated Fatty Acid Biosynthesis | H+ + NADPH + (2E)-Octadecenoyl-ACP => NADP+ + Stearoyl-ACP | cytosol | 2.3.1.85 | FASN | 7567999
Oleoyl-Acp Hydrolase | H2O + Stearoyl-ACP => [ACP] + H+ + stearate | cytosol | 2.3.1.85 | OLAH | 7567999
MAR02177 | H2O + tetradecanoyl-[ACP] => [ACP] + H+ + myristic acid | cytosol | 3.1.2.14, 2.3.1.85 | OLAH or FASN | - Closed in the default model.
MAR02182 | H2O + hexadecanoyl-[ACP] => [ACP] + H+ + palmitate | cytosol | 3.1.2.14, 2.3.1.85 | OLAH or FASN | 7567999 Closed in the default model.
Fas180 | 3 H+ + malonyl-CoA + 2 NADPH + palmitate => CO2 + CoA + H2O + 2 NADP+ + stearate | cytosol | 2.7.1.91 | - | 22041191 Closed in the default model.
MAR02248 | H2O + tridecanoyl-[ACP] => [ACP] + H+ + tridecylic acid | cytosol | 3.1.2.14, 2.3.1.85 | OLAH or FASN | - Closed in the default model.
MAR02253 | H2O + pentadecanoyl-[ACP] => [ACP] + H+ + pentadecylic acid | cytosol | 3.1.2.14, 2.3.1.85 | OLAH or FASN | - Closed in the default model.
MAR02258 | H2O + heptadecanoyl-[ACP] => [ACP] + H+ + margaric acid | cytosol | 3.1.2.14, 2.3.1.85 | OLAH or FASN | - Closed in the default model.
Fatty Acyl Coenzyme A Desaturase (N-C18:2CoA -> N-C18:3CoA) | H+ + linolenoyl-CoA + NADH + O2 => (6Z,9Z,12Z,15Z)-octadecatetraenoyl-CoA + 2 H2O + NAD+ | cytosol | 1.14.19.1 | FADS2 | -
Fatty-Acyl Coenzyme A Elongation (N-C20:4CoA) | (6Z,9Z,12Z,15Z)-octadecatetraenoyl-CoA + 5 H+ + malonyl-CoA + 4 NADPH + O2 => (8Z,11Z,14Z,17Z)-eicosatetraenoyl-CoA + CO2 + CoA + 3 H2O + 4 NADP+ | cytosol | 2.3.1.86 | ELOVL5 or ELOVL4 or ELOVL6 or ELOVL2 | 11138005, 15189125 Closed in the default model.
Fatty Acyl Coenzyme A Desaturase (N-C20:4CoA -> N-C20:5CoA) | (8Z,11Z,14Z,17Z)-eicosatetraenoyl-CoA + H+ + NADH + O2 => (5Z,8Z,11Z,14Z,17Z)-eicosapentaenoyl-CoA + 2 H2O + NAD+ | cytosol | 1.14.19.1 | FADS1 | -
Fatty-Acyl Coenzyme A Elongation (N-C20:5CoA) | (5Z,8Z,11Z,14Z,17Z)-eicosapentaenoyl-CoA + 5 H+ + malonyl-CoA + 4 NADPH + O2 => (7Z,10Z,13Z,16Z,19Z)-docosapentaenoyl-CoA + CO2 + CoA + 3 H2O + 4 NADP+ | cytosol | 2.3.1.86 | ELOVL5 or ELOVL4 or ELOVL6 or ELOVL2 | 11138005, 15189125 Closed in the default model.
Fatty Acyl Coenzyme A Desaturase (N-C18:2CoA -> N-C18:3CoA) | H+ + linoleoyl-CoA + NADH + O2 => gamma-linolenoyl-CoA + 2 H2O + NAD+ | cytosol | 1.14.99.25 | FADS2 or FADS1 | -
Fatty-Acyl Coenzyme A Elongation (N-C18:3CoA) | gamma-linolenoyl-CoA + 5 H+ + malonyl-CoA + 4 NADPH + O2 => CO2 + CoA + dihomo-gamma-linolenoyl-CoA + 3 H2O + 4 NADP+ | cytosol | 2.3.1.86 | ELOVL5 or ELOVL4 or ELOVL6 or ELOVL2 | 11138005, 15189125 Closed in the default model.
Fatty Acyl Coenzyme A Desaturase (N-C20:3CoA -> N-C20:4CoA) | dihomo-gamma-linolenoyl-CoA + H+ + NADH + O2 => arachidonyl-CoA + 2 H2O + NAD+ | cytosol | 1.14.19.1 | FADS1 | - Closed in the default model.
Fatty-Acyl Coenzyme A Elongation (N-C20:4CoA) | arachidonyl-CoA + 5 H+ + malonyl-CoA + 4 NADPH + O2 => (7Z,10Z,13Z,16Z)-docosatetraenoyl-CoA + CO2 + CoA + 3 H2O + 4 NADP+ | cytosol | 2.3.1.86 | ELOVL5 or ELOVL4 or ELOVL6 or ELOVL2 | 11138005, 15189125 Closed in the default model.
Fatty Acyl Coenzyme A Desaturase (N-C22:4CoA -> N-C22:5CoA) | H+ + NADH + O2 + (7Z,10Z,13Z,16Z)-docosatetraenoyl-CoA => (4Z,7Z,10Z,13Z,16Z)-docosapentaenoyl-CoA + 2 H2O + NAD+ | peroxisome | 1.14.19.1 | - | -
Fatty Acyl Coenzyme A Desaturase (N-C22:5CoA -> N-C22:6CoA) | H+ + NADH + O2 + (7Z,10Z,13Z,16Z,19Z)-docosapentaenoyl-CoA => (4Z,7Z,10Z,13Z,16Z,19Z)-docosahexaenoyl-CoA + 2 H2O + NAD+ | peroxisome | 1.14.19.1 | - | -
Fatty Acyl Coenzyme A Synthase (N-C8:0CoA), Lumped Reaction | acetyl-CoA + 9 H+ + 3 malonyl-CoA + 6 NADPH => 3 CO2 + 3 CoA + 3 H2O + 6 NADP+ + octanoyl-CoA | cytosol | 2.3.1.86 | FASN | 11756679, 15507492, 2669958 Closed in the default model.
Fatty Acyl Coenzyme A Synthase (N-C10:0CoA) | 3 H+ + malonyl-CoA + 2 NADPH + octanoyl-CoA => CO2 + CoA + decanoyl-CoA + H2O + 2 NADP+ | cytosol | 2.3.1.86 | - | 11756679, 15507492, 2669958 Closed in the default model.
Fatty-Acyl Coenzyme A Synthase (N-C12:0CoA) | decanoyl-CoA + 3 H+ + malonyl-CoA + 2 NADPH => CO2 + CoA + H2O + lauroyl-CoA + 2 NADP+ | cytosol | 2.3.1.86 | - | 11756679, 15507492 Closed in the default model.
Fatty-Acyl Coenzyme A Synthase (N-C14:0CoA) | 3 H+ + lauroyl-CoA + malonyl-CoA + 2 NADPH => CO2 + CoA + H2O + myristoyl-CoA + 2 NADP+ | cytosol | 2.3.1.86 | - | 11756679, 15507492, 2669958 Closed in the default model.
Fatty-Acyl Coenzyme A Synthase (N-C16:0CoA) | 3 H+ + malonyl-CoA + myristoyl-CoA + 2 NADPH => CO2 + CoA + H2O + 2 NADP+ + palmitoyl-CoA | cytosol | 2.3.1.86 | - | 11756679, 15507492, 2669958 Closed in the default model.
Palmitoyl Coenzyme A Desaturase (N-C16:0CoA -> N-C16:1CoA) | H+ + NADH + O2 + palmitoyl-CoA => 2 H2O + NAD+ + palmitoleoyl-CoA | cytosol | 1.14.19.1 | SCD | 14967823
RE3241C | H+ + malonyl-CoA + palmitoleoyl-CoA => CO2 + CoA + 3-Oxo-Cis-9-Octadecenoyl Coenzyme A | cytosol | 2.3.1.16 | ELOVL5 or ELOVL4 or ELOVL6 or ELOVL2 | 10970790 Closed in the default model.
RE3242C | H+ + NADPH + 3-Oxo-Cis-9-Octadecenoyl Coenzyme A => NADP+ + 3(S)-Hydroxy-Cis-9-Octadecenoyl Coenzyme A | cytosol | 2.3.1.16 | - | 10970790 Closed in the default model.
RE3243C | 3(S)-Hydroxy-Cis-9-Octadecenoyl Coenzyme A => H2O + Trans,Cis-2,9-Octadecadienoyl Coenzyme A | cytosol | 4.2.1.17 | - | 10970790, 11567032, 2114179 Closed in the default model.
RE3244C | H+ + NADPH + Trans,Cis-2,9-Octadecadienoyl Coenzyme A => NADP+ + oleoyl-CoA | cytosol | 5.1.99.4 | - | 10970790 Closed in the default model.
Fatty Acyl Coenzyme A Desaturase (N-C18:1CoA -> N-C18:2CoA) | H+ + NADH + O2 + oleoyl-CoA => (6Z,9Z)-octadecadienoyl-CoA + 2 H2O + NAD+ | cytosol | 1.14.99.25 | FADS2 | - Closed in the default model.
Fatty-Acyl Coenzyme A Synthase (N-C18:0CoA) | 3 H+ + malonyl-CoA + 2 NADPH + palmitoyl-CoA => CO2 + CoA + H2O + 2 NADP+ + stearoyl-CoA | cytosol | 2.3.1.86 | - | 11756679, 15507492, 2669958 Closed in the default model.
Stearoyl Coenzyme A Desaturase (N-C18:0CoA -> N-C18:1CoA) | H+ + NADH + O2 + stearoyl-CoA => 2 H2O + NAD+ + oleoyl-CoA | cytosol | 1.14.19.1 | SCD | 14967823
Stearoyl Coenzyme A Desaturase (N-C18:0CoA -> N-C18:1CoA) | H+ + NADH + O2 + stearoyl-CoA => 2 H2O + NAD+ + 11-Octadecenoyl Coenzyme A | cytosol | 1.14.19.1 | SCD | 14967823
Fatty Acyl Coenzyme A Desaturase (N-C18:1CoA -> N-C18:2CoA) | H+ + NADH + O2 + 11-Octadecenoyl Coenzyme A => (6Z,9Z)-octadecadienoyl-CoA + 2 H2O + NAD+ | cytosol | 1.14.19.1 | FADS2 | - Closed in the default model.
Stearoyl Coenzyme A Desaturase (N-C18:0CoA -> N-C18:1CoA) | H+ + NADH + O2 + stearoyl-CoA => (2E)-octadecenoyl-CoA + 2 H2O + NAD+ | cytosol | 1.14.19.1 | SCD | 14967823
Fatty Acyl Coenzyme A Desaturase (N-C18:1CoA -> N-C18:2CoA) | (2E)-octadecenoyl-CoA + H+ + NADH + O2 => (6Z,9Z)-octadecadienoyl-CoA + 2 H2O + NAD+ | cytosol | 1.14.99.25 | FADS2 | -
Desaturation of Myristic Acid to 9-Tetradecenoic Acid | H+ + myristoyl-CoA + NADH + O2 => 2 H2O + NAD+ + Tetradecenoyl Coenzyme A (N-C14:1) | cytosol | 1.14.19.1 | FADS2 | - Closed in the default model.
B-Ketoacyl Synthetase (Palmitate, N-C16:0) | acetyl-CoA + 20 H+ + 7 malonyl-CoA + 14 NADPH => 7 CO2 + 8 CoA + 6 H2O + 14 NADP+ + palmitate | cytosol | 2.3.1.85 | - | 11756679, 15507492, 2669958 Closed in the default model.
(3R)-3-Hydroxytetradecanoyl-[Acyl-Carrier-Protein]:NADP+ Oxidoreductase Fatty Acid Biosynthesis | HMA + NADP+ => 3-oxotetradecanoyl-[ACP] + H+ + NADPH | cytosol | 2.3.1.85 | FASN | 11750882, 4452359, 6137188, 7567999, 7834997, 8962082 Closed in the default model.
RE0569E | H+ + malonyl-CoA + eicosanoyl-CoA => CO2 + CoA + 3-oxodocosanoyl-CoA | extracellular | - | LOXL2 | 10479480 Closed in the default model.
RE3241R | H+ + malonyl-CoA + palmitoleoyl-CoA => CO2 + CoA + 3-Oxo-Cis-9-Octadecenoyl Coenzyme A | endoplasmic reticulum | 2.3.1.16 | ELOVL5 or ELOVL1 or ELOVL6 or ELOVL2 | 10970790 Closed in the default model.
RE3242R | H+ + NADPH + 3-Oxo-Cis-9-Octadecenoyl Coenzyme A => NADP+ + 3(S)-Hydroxy-Cis-9-Octadecenoyl Coenzyme A | endoplasmic reticulum | 4.2.1.17 | ELOVL1 | 10970790 Closed in the default model.
RE3243R | 3(S)-Hydroxy-Cis-9-Octadecenoyl Coenzyme A => H2O + Trans,Cis-2,9-Octadecadienoyl Coenzyme A | endoplasmic reticulum | 4.2.1.17 | ELOVL1 | 10970790, 11567032, 2114179 Closed in the default model.
RE3244R | H+ + NADPH + Trans,Cis-2,9-Octadecadienoyl Coenzyme A => NADP+ + oleoyl-CoA | endoplasmic reticulum | - | ELOVL1 | 10970790 Closed in the default model.
RE3224R | H+ + malonyl-CoA + oleoyl-CoA => CO2 + CoA + 3-oxo-11-cis-eicosenoyl-CoA | endoplasmic reticulum | - | ELOVL5 or ELOVL1 or ELOVL6 or ELOVL2 | 10970790 Closed in the default model.
RE3227R | H+ + NADPH + 3-oxo-11-cis-eicosenoyl-CoA => NADP+ + 3(S)-hydroxy-11-cis-eicosenoyl-CoA | endoplasmic reticulum | - | ELOVL1 | 10970790 Closed in the default model.
RE3228R | 3(S)-hydroxy-11-cis-eicosenoyl-CoA => H2O + trans,cis-2,11-eicosadienoyl-CoA | endoplasmic reticulum | - | ELOVL1 | 10970790 Closed in the default model.
RE3229R | H+ + NADPH + trans,cis-2,11-eicosadienoyl-CoA => (11Z)-eicosenoyl-CoA + NADP+ | endoplasmic reticulum | - | ELOVL1 | 10970790 Closed in the default model.
RE3225R | (11Z)-eicosenoyl-CoA + H+ + malonyl-CoA => CO2 + CoA + 3-oxo-13cis-docosenoyl-CoA | endoplasmic reticulum | - | ELOVL5 or ELOVL1 or ELOVL6 or ELOVL2 | 10970790 Closed in the default model.
RE3230R | H+ + NADPH + 3-oxo-13cis-docosenoyl-CoA => NADP+ + 3(S)-hydroxy-13-cis-docosenoyl-CoA | endoplasmic reticulum | - | ELOVL1 | 10970790 Closed in the default model.
RE3231R | 3(S)-hydroxy-13-cis-docosenoyl-CoA => H2O + trans,cis-2,13-docosadienoyl-CoA | endoplasmic reticulum | - | ELOVL1 | 10970790 Closed in the default model.
RE3232R | H+ + NADPH + trans,cis-2,13-docosadienoyl-CoA => (13Z)-docosenoyl-CoA + NADP+ | endoplasmic reticulum | - | ELOVL1 | 10970790 Closed in the default model.
RE3226R | (13Z)-docosenoyl-CoA + H+ + malonyl-CoA => CO2 + CoA + 3-oxo-cis-15-tetracosaenoyl-CoA | endoplasmic reticulum | - | ELOVL5 or ELOVL1 or ELOVL6 or ELOVL2 | 10970790 Closed in the default model.
RE3234R | H+ + NADPH + 3-oxo-cis-15-tetracosaenoyl-CoA => NADP+ + 3(S)-hydroxy-cis-15-tetracosaenoyl-CoA | endoplasmic reticulum | 1.1.1.35 | ELOVL1 | 10970790 Closed in the default model.
RE3235R | 3(S)-hydroxy-cis-15-tetracosaenoyl-CoA => H2O + trans,cis-2,15-tetracosadienoyl-CoA | endoplasmic reticulum | 1.1.1.35 | ELOVL1 | 10970790 Closed in the default model.
RE3236R | H+ + NADPH + trans,cis-2,15-tetracosadienoyl-CoA => (15Z)-tetracosenoyl-CoA + NADP+ | endoplasmic reticulum | - | ELOVL1 | 10970790 Closed in the default model.

Genes: ACOT7, ACOT2, PPT1, BAAT, ACOT4, ACOT1, ACOT6, PPT2, EGFL8, FASN, MCAT, OLAH, SCD, FADS2, FADS1, ELOVL5, ELOVL4, ELOVL6, ELOVL2, OXSM, LOXL2, ELOVL1

Subsystem: Fatty acid biosynthesis